One subsystem of GCA_002959915.1 (dienerlab/2026_strain_course), a genome-scale metabolic model of an organism or community that the file does not name: 4 reactions.

- D-glucose-6-phosphate ⇌ D-fructose-6-phosphate in the cytosol. D-glucose-6-phosphate aldose-ketose-isomerase (EC 5.3.1.9), no gene assigned.
- beta-D-Glucose 6-phosphate ⇌ D-fructose-6-phosphate in the cytosol. beta-D-Glucose 6-phosphate ketol-isomerase (EC 5.3.1.9), no gene assigned.
- D-glucose-6-phosphate ⇌ beta-D-Glucose 6-phosphate in the cytosol. alpha-D-Glucose 6-phosphate ketol-isomerase (EC 5.3.1.9), no gene assigned.
- 6-O-phosphonato-alpha-D-glucopyranose ⇌ 6-O-phosphonato-beta-D-fructofuranose in the cytosol. alpha-D-Glucose 6-phosphate ketol-isomerase (EC 5.3.1.9), no gene assigned.

Subsystem: sucrose degradation III (sucrose invertase)